AGORA2 Escherichia coli KTE67: Nucleotide interconversion
Organism: Escherichia coli KTE67
86 reactions and 78 genes.

reaction | equation | compartment | EC | gene rule | PMID
2,3-Cyclic UMP 3-nucleotidohydrolase | 2,3-cyclic UMP(1-) + Water → 3-UMP(2-) + proton | cytosol | 3.1.4.16 | A1U7_RS19305 | -
2,3-Cyclic CMP 3-nucleotidohydrolase | 2,3-Cyclic CMP + Water → 3-cmp + proton | cytosol | 3.1.4.16 | A1U7_RS19305 | -
2,3-Cyclic AMP 3-nucleotidohydrolase | 2,3-Cyclic AMP + Water → 3-AMP(2-) + proton | cytosol | 3.1.4.16 | A1U7_RS19305 | -
2,3-Cyclic GMP 3-nucleotidohydrolase | 2,3-Cyclic GMP + Water → 3-GMP + proton | cytosol | 3.1.4.16 | A1U7_RS19305 | -
Adenylate Kinase | AMP + ATP ⇌ 2 ADP | cytosol | 2.7.4.3 | 1182674.3.1380_17.peg | -
Adentylate Kinase (GTP) | AMP + GTP ⇌ ADP + GDP | cytosol | 2.7.4.10, 2.7.4.4 | 1182674.3.1380_17.peg | -
Adenylate Cyclase | ATP → 3,5-cyclic AMP(1-) + Diphosphate | cytosol | 4.6.1.1 | (A1U7_RS02710 or A1U7_RS21605 or WP_000281692.1) or (A1U7_RS02710 or WP_000281692.1 or A1U7_RS21605) | -
3, 5-Cyclic-Nucleotide Phosphodiesterase | 3,5-cyclic AMP(1-) + Water → AMP + proton | cytosol | 3.1.4.17, 3.1.4.53 | A1U7_RS02825 | -
ADPribose Diphosphatase | ADPribose + Water → AMP + 2 proton + alpha-D-Ribose 5-phosphate | cytosol | 3.6.1.13 | WP_000917117.1 or A1U7_RS02815 | -
AMP nucleosidase | AMP + Water → Adenine + alpha-D-Ribose 5-phosphate | cytosol | 3.2.2.4 | A1U7_RS09050 or WP_001560539.1 | -
adenine deaminase | Adenine + Water + proton → Hypoxanthine + Ammonium | cytosol | 3.5.4.2 | A1U7_RS22255 or WP_001065677.1 | -
hypoxanthine dehydrogenase | Water + Hypoxanthine + Nicotinamide adenine dinucleotide → proton + Nicotinamide adenine dinucleotide - reduced + Xanthine | cytosol | 1.17.1.4 | A1U7_RS04590 or A1U7_RS04585 or A1U7_RS04580 | -
Purine-Nucleoside Phosphorylase (Xanthosine) | hydrogenphosphate + xanthosine ⇌ alpha-D-Ribose 1-phosphate + Xanthine | cytosol | 2.4.2.-, 2.4.2.1 | A1U7_RS18635 or A1U7_RS06565 or (WP_000283878.1 or WP_000224879.1) | -
Purine-Nucleoside Phosphorylase (Adenosine) | Adenosine + hydrogenphosphate ⇌ Adenine + alpha-D-Ribose 1-phosphate | cytosol | 2.4.2.1 | A1U7_RS18635 or A1U7_RS06565 or (WP_000224879.1 or WP_000283878.1) | -
Ap4A hydrolase | P(1),P(4)-bis(5-adenosyl) tetraphosphate(4-) + Water → 2 ADP + 2 proton | cytosol | 3.6.1.41 | A1U7_RS18290 | -
3, 5-Bisphosphate Nucleotidase | Water + adenosine 3,5-bismonophosphate(4-) → AMP + hydrogenphosphate | cytosol | 3.1.3.7, 3.1.3.97 | A1U7_RS19300 | -
3,5-Cyclic-nucleotide 5-nucleotidohydrolase | 3,5-Cyclic nucleotide + Water ⇌ Nucleoside 5-phosphate | cytosol | - | A1U7_RS02825 | -
ATPcytidine 5-Phosphotransferase | ATP + Cytidine → ADP + CMP + proton | cytosol | 2.7.1.213, 2.7.1.48 | A1U7_RS08365 or WP_001295424.1 or (A1U7_RS04925 or WP_000808349.1) | -
cytidine kinase (GTP) | Cytidine + GTP → CMP + GDP + proton | cytosol | 2.7.1.213, 2.7.1.48 | A1U7_RS08365 or WP_001295424.1 or (WP_000808349.1 or A1U7_RS04925) | -
Cytidylate Kinase (CMP) | ATP + CMP ⇌ ADP + CDP | cytosol | 2.7.4.14, 2.7.4.25 | A1U7_RS14325 or WP_000125016.1 | -
adenylate kinase (CTP) | AMP + CTP ⇌ ADP + CDP | cytosol | - | 1182674.3.1380_17.peg | -
Nucleoside-Diphosphate Kinase (ATP:CDP) | ATP + CDP ⇌ ADP + CTP | cytosol | 2.7.4.6 | A1U7_RS06095 or WP_000963841.1 | -
dCTP deaminase | CTP + Water + proton → Ammonium + UTP | cytosol | 3.5.4.13 | WP_001234777.1 or A1U7_RS08370 | -
CTP Synthase (NH3) | ATP + Ammonium + UTP → ADP + CTP + 2 proton + hydrogenphosphate | cytosol | 6.3.4.2 | A1U7_RS05030 or (WP_000207680.1 or A1U7_RS02165) | -
ribonucleoside-triphosphate reductase (CTP) | CTP + Reduced thioredoxin → dCTP + Water + Oxidized thioredoxin | cytosol | 1.17.4.2 | A1U7_RS19200 | -
adenylate kinase (dCTP) | AMP + dCTP ⇌ ADP + dCDP | cytosol | - | 1182674.3.1380_17.peg | -
Cytidylate Kinase (dCMP) | ATP + dCMP ⇌ ADP + dCDP | cytosol | 2.7.4.13, 2.7.4.14, 2.7.4.25 | A1U7_RS14325 or WP_000125016.1 | -
Nucleoside-Diphosphate Kinase (ATP:dCDP) | ATP + dCDP ⇌ ADP + dCTP | cytosol | 2.7.4.6 | A1U7_RS06095 or WP_000963841.1 | -
dCTP deaminase | dCTP + Water + proton → dUTP + Ammonium | cytosol | 3.5.4.13 | A1U7_RS08370 or WP_001234777.1 | -
adenylate kinase (dUTP) | AMP + dUTP ⇌ ADP + dUDP | cytosol | - | 1182674.3.1380_17.peg | -
Nucleoside-Diphosphate Kinase (ATP:dUDP) | ATP + dUDP ⇌ ADP + dUTP | cytosol | 2.7.4.6 | A1U7_RS06095 or WP_000963841.1 | -
ATP:dUMP Phosphotransferase | ATP + dUMP ⇌ ADP + dUDP | cytosol | 3.2.1.18 | WP_001295237.1 or A1U7_RS19910 or A1U7_RS22475 | -
UTPcytidine 5-phosphotransferase | Cytidine + UTP → CMP + proton + UDP | cytosol | 2.7.1.48 | A1U7_RS08365 or WP_001295424.1 or (WP_000808349.1 or A1U7_RS04925) | -
Nucleoside-Diphosphate Kinase (ATP:UDP) | ATP + UDP ⇌ ADP + UTP | cytosol | 2.7.4.6 | 1182674.3.3507_16.peg | -
ribonucleoside-triphosphate reductase (UTP) | Reduced thioredoxin + UTP → dUTP + Water + Oxidized thioredoxin | cytosol | 1.17.4.2 | A1U7_RS19200 | -
Uridine triphosphate:AMP phosphotransferase | AMP + UTP ⇌ ADP + UDP | cytosol | 2.7.4.10 | 1182674.3.1380_17.peg | -
Ribonucleoside-Diphosphate Reductase (CDP) | CDP + Reduced thioredoxin → dCDP + Water + Oxidized thioredoxin | cytosol | 1.17.4.1 | A1U7_RS07550 or (A1U7_RS05535 and A1U7_RS05530 and A1U7_RS05540) or A1U7_RS07555 | -
Deoxyguanylate Kinase (dGMP:ATP) | ATP + dGMP ⇌ ADP + dGDP | cytosol | 2.7.4.12, 2.7.4.13, 2.7.4.8 | (A1U7_RS22475 or A1U7_RS19910 or WP_001295237.1) or (WP_001295237.1 or A1U7_RS19910 or A1U7_RS22475) | -
adenylate kinase (dGTP) | AMP + dGTP ⇌ ADP + dGDP | cytosol | - | 1182674.3.1380_17.peg | -
Nucleoside-Diphosphate Kinase (ATP:dGDP) | ATP + dGDP ⇌ ADP + dGTP | cytosol | 2.7.4.6 | A1U7_RS06095 or WP_000963841.1 | -
Nucleoside triphosphate tripolyhydrolase | dGTP + Water → Deoxyguanosine + triphosphate(5-) | cytosol | 3.1.5.1 | WP_000271620.1 or WP_000057086.1 | -
adenylate kinase (Inorganic triphosphate) | AMP + triphosphate(5-) ⇌ ADP + Diphosphate | cytosol | 2.7.4.3 | WP_001313630.1 or A1U7_RS16145 | -
Deoxyuridine Kinase (ATP:Deoxyuridine) | ATP + Deoxyuridine → ADP + dUMP + proton | cytosol | 2.7.1.145, 2.7.1.21 | (A1U7_RS12235 or WP_000068076.1) or WP_001173653.1 | -
Thymidylate Synthase | dUMP + 5,10-Methylenetetrahydrofolate → 7,8-Dihydrofolate + dTMP | cytosol | 2.1.1.45 | 1182674.3.3804_20.peg | -
DTMP Kinase | ATP + dTMP → ADP + dTDP | cytosol | 2.7.4.12, 2.7.4.13, 2.7.4.9 | WP_001257013.1 or A1U7_RS13250 | -
adenylate kinase (dTTP) | AMP + dTTP ⇌ ADP + dTDP | cytosol | - | 1182674.3.1380_17.peg | -
Nucleoside-Diphosphate Kinase (ATP:dTDP) | ATP + dTDP ⇌ ADP + dTTP | cytosol | 2.7.4.6 | A1U7_RS06095 or WP_000963841.1 | -
Deoxyuridine Phosphorylase | Deoxyuridine + hydrogenphosphate ⇌ 2-Deoxy-D-ribose 1-phosphate + uracil | cytosol | 2.4.2.1, 2.4.2.2, 2.4.2.3, 2.4.2.4 | A1U7_RS18635 or (WP_000224879.1 or WP_000283878.1) | -
guanosine-5-triphosphate,3-diphosphate diphosphatase | Guanosine 3-diphosphate 5-triphosphate + Water → proton + hydrogenphosphate + Guanosine 3,5-bis(diphosphate) | cytosol | 3.6.1.40 | A1U7_RS21745 or WP_000535977.1 | -
guanosine-3,5-bis(diphosphate) 3-diphosphatase | Water + Guanosine 3,5-bis(diphosphate) → GDP + Diphosphate | cytosol | 3.1.7.2 | A1U7_RS05020 or A1U7_RS22465 | -
Inosine hydrolase | Water + Inosine → Hypoxanthine + D-ribose | cytosol | 3.2.2.8 | A1U7_RS07915 or A1U7_RS18400 or A1U7_RS18405 | -
Nucleoside-Diphosphate Kinase (ATP:GDP) | ATP + GDP ⇌ ADP + GTP | cytosol | 2.7.4.6 | A1U7_RS06095 or WP_000963841.1 | -
Nucleoside-Diphosphate Kinase (ATP:DIDP) | ATP + dIDP ⇌ ADP + dITP(4-) | cytosol | 2.7.4.6 | WP_000963841.1 | -
ATP:nucleoside-phosphate phosphotransferase | ATP + Nucleoside phosphate ⇌ ADP + Nucleoside diphosphate | cytosol | - | A1U7_RS22475 or WP_001295237.1 or A1U7_RS19910 | -
5-Nucleotidase (dAMP) | dAMP(2-) + Water → 2-deoxyadenosine + hydrogenphosphate | cytosol | 3.1.3.5, 3.1.3.89 | A1U7_RS20830 or A1U7_RS16115 or A1U7_RS20820 or A1U7_RS20835 | -
Deoxyadenosine Deaminase | 2-deoxyadenosine + Water + proton → Deoxyinosine + Ammonium | cytosol | 3.5.4.4 | A1U7_RS10815 or WP_000567511.1 | -
5-Nucleotidase (AMP) | AMP + Water → Adenosine + hydrogenphosphate | cytosol | 3.1.3.5 | A1U7_RS20830 or A1U7_RS16115 or A1U7_RS20820 or A1U7_RS20835 | -
Adenosine Kinase | Adenosine + ATP → ADP + AMP + proton | cytosol | 2.7.1.20, 2.7.1.74 | A1U7_RS18025 or WP_001269525.1 | -
5-Nucleotidase (dGMP) | dGMP + Water → Deoxyguanosine + hydrogenphosphate | cytosol | 3.1.3.5, 3.1.3.89 | A1U7_RS20830 or A1U7_RS16115 or A1U7_RS20820 or A1U7_RS20835 | -
3, 5-Cyclic-Nucleotide Phosphodiesterase | 3,5-cyclic GMP(1-) + Water → GMP + proton | cytosol | 3.1.4.17, 3.1.4.35 | A1U7_RS02825 | -
Guanylate Kinase (GMP:ATP) | ATP + GMP ⇌ ADP + GDP | cytosol | 2.7.4.8 | (WP_001295237.1 or A1U7_RS19910 or A1U7_RS22475) or (A1U7_RS22475 or WP_001295237.1 or A1U7_RS19910) | -
guanylate kinase (GMPdATP) | dATP + GMP ⇌ dADP + GDP | cytosol | 2.7.4.8 | A1U7_RS19910 or WP_001295237.1 or A1U7_RS22475 | -
adenylate kinase (dATP) | AMP + dATP ⇌ ADP + dADP | cytosol | - | 1182674.3.1380_17.peg | -
Nucleoside-Diphosphate Kinase (ATP:dADP) | ATP + dADP ⇌ ADP + dATP | cytosol | 2.7.4.6 | A1U7_RS06095 or WP_000963841.1 | -
ATP:AMP Phosphotransferase Ec:2.7.4.11 | ATP + dAMP(2-) ⇌ ADP + dADP | cytosol | 2.7.4.11 | A1U7_RS16145 or WP_001313630.1 | -
GMP Reductase | GMP + 2 proton + Nicotinamide adenine dinucleotide phosphate - reduced → IMP + Nicotinamide adenine dinucleotide phosphate + Ammonium | cytosol | 1.7.1.7 | 1182674.3.965.peg | -
Adenylosuccinate Synthase | L-aspartate + GTP + IMP → N6-(1,2-Dicarboxyethyl)-AMP + GDP + 2 proton + hydrogenphosphate | cytosol | 6.3.4.4 | 1182674.3.645.peg | -
IMP Dehydrogenase | Water + IMP + Nicotinamide adenine dinucleotide → proton + Nicotinamide adenine dinucleotide - reduced + Xanthosine 5-phosphate | cytosol | 1.1.1.205 | 1182674.3.3493_19.peg | -
GMP Synthase | ATP + L-glutamine + Water + Xanthosine 5-phosphate → AMP + L-glutamate + GMP + 2 proton + Diphosphate | cytosol | 6.3.5.2 | 1182674.3.3494_17.peg | -
5-Nucleotidase (GMP) | GMP + Water → Guanosine + hydrogenphosphate | cytosol | 3.1.3.5 | A1U7_RS20830 or A1U7_RS16115 or A1U7_RS20820 or A1U7_RS20835 | -
Guanosine ribohydrolase | Guanosine + Water → Guanine + D-ribose | cytosol | 3.2.2.1 | A1U7_RS18405 or A1U7_RS07915 or A1U7_RS18400 | -
guanosine kinase | ATP + Guanosine → ADP + GMP + proton | cytosol | 2.7.1.73 | A1U7_RS16130 | -
Guanosine Aminohydrolase | Guanosine + Water + proton ⇌ Ammonium + xanthosine | cytosol | 3.5.4.15 | A1U7_RS08570 | -
Xanthosine hydrolase | Water + xanthosine → D-ribose + Xanthine | cytosol | 3.2.2.8 | A1U7_RS07915 or A1U7_RS18400 or A1U7_RS18405 | -
5-Nucleotidase (XMP) | Water + Xanthosine 5-phosphate → hydrogenphosphate + xanthosine | cytosol | 3.1.3.5 | A1U7_RS20830 or A1U7_RS16115 or A1U7_RS20835 or A1U7_RS20820 | -
Ribonucleoside-Diphosphate Reductase (ADP) | ADP + Reduced thioredoxin → dADP + Water + Oxidized thioredoxin | cytosol | 1.17.4.1 | A1U7_RS07550 or (A1U7_RS05535 and A1U7_RS05530 and A1U7_RS05540) or A1U7_RS07555 | -
Ribonucleoside-Diphosphate Reductase (GDP) | GDP + Reduced thioredoxin → dGDP + Water + Oxidized thioredoxin | cytosol | 1.17.4.1 | A1U7_RS07550 or (A1U7_RS05535 and A1U7_RS05530 and A1U7_RS05540) or A1U7_RS07555 | -
Ribonucleoside-Diphosphate Reductase (UDP) | Reduced thioredoxin + UDP → dUDP + Water + Oxidized thioredoxin | cytosol | 1.17.4.1 | A1U7_RS07550 or (A1U7_RS05530 and A1U7_RS05540 and A1U7_RS05535) or A1U7_RS07555 | -
ribonucleoside-triphosphate reductase (ATP) | ATP + Reduced thioredoxin → dATP + Water + Oxidized thioredoxin | cytosol | 1.17.4.2 | A1U7_RS19200 | -
ribonucleoside-triphosphate reductase (GTP) | GTP + Reduced thioredoxin → dGTP + Water + Oxidized thioredoxin | cytosol | 1.17.4.2 | A1U7_RS19200 | -
Sulfate Adenylyltransferase | ATP + proton + sulfate → 5-adenylyl sulfate(2-) + Diphosphate | cytosol | 2.7.7.4 | 1182674.3.3706_9.peg or 1182674.3.3707_10.peg | -
Adenylyl-Sulfate Kinase | 5-adenylyl sulfate(2-) + ATP → ADP + proton + Phosphoadenosine phosphosulfate | cytosol | 2.7.1.25 | 1182674.3.3705.peg | -
Thymidine Kinase (ATP:Thymidine) | ATP + Thymidine → ADP + dTMP + proton | cytosol | 2.7.1.145, 2.7.1.21 | (A1U7_RS12235 or WP_000068076.1) or WP_001173653.1 | -
UMP Kinase | ATP + UMP ⇌ ADP + UDP | cytosol | 2.7.4.14, 2.7.4.22, 2.7.4.4 | (A1U7_RS16145 or WP_001313630.1) or (WP_001295237.1 or A1U7_RS19910 or A1U7_RS22475) | -
ITPcytidine 5-phosphotransferase | Cytidine + ITP(3-) → CMP + proton + IDP(3-) | cytosol | 2.7.4.14 | (WP_000125016.1 or A1U7_RS14325) or (WP_000808349.1 or A1U7_RS04925) | -
Nucleoside-Diphosphate Kinase (ATP:IDP) | ATP + IDP(3-) ⇌ ADP + ITP(3-) | cytosol | 2.7.4.6 | A1U7_RS06095 or WP_000963841.1 | -